Purine and Pyrimidine Biosynthesis in an organism or community that the file does not name
Subsystem of SRR9205914.asm1 (Gibbons-Lab/2021_microbiome_course_data), a genome-scale metabolic model of an organism or community that the file does not name. It holds 28 reactions and 28 genes.
The model file names no subsystems; reactions are grouped by the subsystem or pathway that their identifiers have in BiGG, VMH, KEGG or MetaCyc, so a group may be only a fragment of its pathway.

- L-Aspartate + GTP + IMP => N6-(1,2-Dicarboxyethyl)-AMP + GDP + 2 H+ + Phosphate in the cytosol. Adenylosuccinate synthase (EC 6.3.4.4), encoded by k141_21_157. Rhea 15753, 15754; KEGG R01135; MetaNetX MNXR95495.
- N6-(1,2-Dicarboxyethyl)-AMP <=> AMP + Fumarate in the cytosol. Adenylsuccinate lyase (EC 4.3.2.2), encoded by k141_40_32. Rhea 16853, 16854; KEGG R01083; MetaNetX MNXR95493.
- (S)-2-[5-Amino-1-(5-phospho-D-ribosyl)imidazole-4-carboxamido]succinate <=> 5-Amino-1-(5-Phospho-D-ribosyl)imidazole-4-carboxamide + Fumarate in the cytosol. Adenylosuccinate lyase (EC 4.3.2.2), encoded by k141_40_32. Rhea 23920, 23921; KEGG R04559; MetaNetX MNXR108966.
- 10-Formyltetrahydrofolate + 5-Amino-1-(5-Phospho-D-ribosyl)imidazole-4-carboxamide <=> 5-Formamido-1-(5-phospho-D-ribosyl)imidazole-4-carboxamide + 5,6,7,8-Tetrahydrofolate in the cytosol. Phosphoribosylaminoimidazolecarboxamide formyltransferase (EC 2.1.2.3), encoded by k141_1_15. Rhea 22192, 22193; KEGG R04560; MetaNetX MNXR95639.
- H2O + IMP <=> 5-Formamido-1-(5-phospho-D-ribosyl)imidazole-4-carboxamide in the cytosol. IMP cyclohydrolase (EC 2.1.2.3, 3.5.4.10), encoded by k141_1_15. Rhea 18445, 18446; KEGG R01127; MetaNetX MNXR100783.
- 10-Formyltetrahydrofolate + N1-(5-Phospho-D-ribosyl)glycinamide <=> N2-Formyl-N1-(5-phospho-D-ribosyl)glycinamide + H+ + 5,6,7,8-Tetrahydrofolate in the cytosol. Phosphoribosylglycinamide formyltransferase (EC 2.1.2.2), encoded by k141_1_14 or k141_1_16 or k141_46_37. Rhea 15053, 15054; KEGG R04325; MetaNetX MNXR99623.
- ATP + N2-Formyl-N1-(5-phospho-D-ribosyl)glycinamide + L-Glutamine + H2O => ADP + 2-(Formamido)-N1-(5-phospho-D-ribosyl)acetamidine + L-Glutamate + 2 H+ + Phosphate in the cytosol. Phosphoribosylformylglycinamidine synthase (EC 6.3.5.3), encoded by k141_1_20. Rhea 17129, 17130; MetaNetX MNXR138721.
- ATP + 2-(Formamido)-N1-(5-phospho-D-ribosyl)acetamidine => ADP + 5-amino-1-(5-phospho-D-ribosyl)imidazole + H+ + Phosphate in the cytosol. Phosphoribosylaminoimidazole synthase (EC 6.3.3.1), encoded by k141_1_14 or k141_1_17. Rhea 23032, 23033; MetaNetX MNXR138720.
- 5-amino-1-(5-phospho-D-ribosyl)imidazole + ATP + Bicarbonate => 5-phosphoribosyl-5-carboxyaminoimidazole + ADP + H+ + Phosphate in the cytosol. Phosphoribosylaminoimidazole carboxylase (EC 6.3.4.18), encoded by k141_1_21 or k141_1_22. Rhea 19317, 19318; MetaNetX MNXR95644.
- 5-amino-1-(5-phospho-D-ribosyl)imidazole-4-carboxylate <=> 5-phosphoribosyl-5-carboxyaminoimidazole in the cytosol. Phosphoribosylaminoimidazole carboxylase (mutase rxn) (EC 5.4.99.18), encoded by k141_1_22. Rhea 13193, 13194; KEGG R07405; MetaNetX MNXR95645.
- (S)-Dihydroorotate + Fumarate => Orotate + Succinate in the cytosol. Fumarate dependent DHORD (EC 1.3.98.1), encoded by k141_1_182 or k141_1_206 or k141_1_41. Rhea 30059, 30060; KEGG R01867; MetaNetX MNXR97425.
- Orotidine 5'-phosphate + Diphosphate <=> Orotate + 5-Phospho-alpha-D-ribose 1-diphosphate in the cytosol. Orotate phosphoribosyltransferase (EC 2.4.2.10), encoded by k141_1_37. Rhea 10380, 10381; KEGG R01870; MetaNetX MNXR102231.
- L-Glutamine + H2O + 5-Phospho-alpha-D-ribose 1-diphosphate => L-Glutamate + Diphosphate + 5-Phospho-beta-D-ribosylamine in the cytosol. Glutamine phosphoribosyldiphosphate amidotransferase (EC 2.4.2.14), encoded by k141_1_18. Rhea 14905, 14906; KEGG R01072; MetaNetX MNXR100287.
- ATP + Glycine + 5-Phospho-beta-D-ribosylamine <=> ADP + N1-(5-Phospho-D-ribosyl)glycinamide + H+ + Phosphate in the cytosol. Phosphoribosylglycinamide synthase (EC 6.3.4.13), encoded by k141_1_14 or k141_1_17. KEGG R04144; MetaNetX MNXR103139.
- ATP + Formate + N1-(5-Phospho-D-ribosyl)glycinamide => ADP + N2-Formyl-N1-(5-phospho-D-ribosyl)glycinamide + H+ + Phosphate in the cytosol. GAR transformylase-T (EC 2.1.2.-), encoded by k141_1_16 or k141_46_37. Rhea 24829, 24830; KEGG R06974; MetaNetX MNXR100042.
- L-Aspartate + Carbamoyl phosphate => N-Carbamoyl-L-aspartate + H+ + Phosphate in the cytosol. Aspartate carbamoyltransferase (EC 2.1.3.2), encoded by k141_1_36 or k141_1_43 or (k141_1_36 and k141_1_45). Rhea 20013, 20014; KEGG R01397; MetaNetX MNXR96080.
- (S)-Dihydroorotate + H2O <=> N-Carbamoyl-L-aspartate + H+ in the cytosol. Dihydroorotase (EC 3.5.2.3), encoded by k141_1_36 or k141_1_45. Rhea 24296, 24297; KEGG R01993; MetaNetX MNXR97428.
- ATP + L-Glutamine + H2O + UTP => ADP + CTP + L-Glutamate + 2 H+ + Phosphate in the cytosol. CTP synthase (glutamine) (EC 6.3.4.2), encoded by k141_14_67. Rhea 26426, 26427; KEGG R00573; MetaNetX MNXR96945.
- (S)-Dihydroorotate + Ubiquinone-8 => Orotate + Ubiquinol-8 in the cytosol. Dihydoorotic acid dehydrogenase (quinone8), encoded by k141_1_182 or k141_1_42 or (k141_1_41 and k141_1_42). Rhea 28687, 28688; MetaNetX MNXR97418.
- (S)-Dihydroorotate + Menaquinone 8 => Menaquinol 8 + Orotate in the cytosol. Dihydroorotic acid (menaquinone-8), encoded by k141_1_182 or (k141_1_41 and k141_1_42). Rhea 29199, 29200; MetaNetX MNXR97421.
- (S)-Dihydroorotate + O2 => Hydrogen peroxide + Orotate in the cytosol. Dihydoorotic acid dehydrogenase  irreversible (EC 1.3.99.11), encoded by k141_1_182 or (k141_1_41 and k141_1_42). Rhea 15441, 15442; MetaNetX MNXR97426.
- H2O + IMP + NAD+ => H+ + NADH + Xanthosine 5'-phosphate in the cytosol. IMP dehydrogenase (EC 1.1.1.205), encoded by k141_15_15. Rhea 11708, 11709; KEGG R01130; MetaNetX MNXR100830.
- ATP + Ammonium + Xanthosine 5'-phosphate => AMP + GMP + 2 H+ + Diphosphate in the cytosol. GMP synthase (EC 6.3.5.2), encoded by k141_15_14. Rhea 18301, 18302; KEGG R01230; MetaNetX MNXR100383.
- DATP + GMP <=> DADP + GDP in the cytosol. Guanylate kinase  GMPdATP (EC 2.7.4.8), encoded by k141_65_161. MetaNetX MNXR100145.
- ATP + L-Glutamine + H2O + Xanthosine 5'-phosphate => AMP + L-Glutamate + GMP + 2 H+ + Diphosphate in the cytosol. GMP synthase (EC 6.3.5.2), encoded by k141_15_14. Rhea 11680, 11681; KEGG R01231; MetaNetX MNXR100384.
- H+ + Orotidine 5'-phosphate => CO2 + UMP in the cytosol. Orotidine-5'-phosphate decarboxylase (EC 4.1.1.23), encoded by k141_1_40. Rhea 11596, 11597; KEGG R00965; MetaNetX MNXR102190.
- 5-amino-1-(5-phospho-D-ribosyl)imidazole-4-carboxylate + L-Aspartate + ATP => (S)-2-[5-Amino-1-(5-phospho-D-ribosyl)imidazole-4-carboxamido]succinate + ADP + H+ + Phosphate in the cytosol. Phosphoribosylaminoimidazolesuccinocarboxamide synthase (EC 6.3.2.6), encoded by k141_1_19. Rhea 22628, 22629; KEGG R04591; MetaNetX MNXR108987.
- Alpha-D-Ribose 5-phosphate + Uracil <=> H2O + Pseudouridine 5 phosphate in the cytosol. YUMP synthetase, encoded by k141_21_164 or k141_41_103 or (k141_21_164 and k141_22_16). MetaNetX MNXR103310.

Genes: k141_40_32, k141_21_157, k141_1_15, k141_1_21, k141_1_22, k141_1_36, k141_1_43, k141_1_45, k141_14_67, k141_1_182, k141_1_42, k141_1_41, k141_1_206, k141_1_14, k141_1_16, k141_46_37, k141_65_161, k141_1_18, k141_15_14, k141_15_15, k141_1_40, k141_1_37, k141_1_17, k141_1_19, k141_1_20, k141_21_164, k141_41_103, k141_22_16